MIT1002_2OrMore_SEED_model (C-CoMP-STC/GEM-mit1002): Histidine metabolism
Organism: Alteromonas macleodii
12 reactions and 14 genes.
The model file names no subsystems; reactions are grouped by the subsystem or pathway that their identifiers have in BiGG, VMH, KEGG or MetaCyc, so a group may be only a fragment of its pathway.

1. 5-Amino-2-oxopentanoate:2-oxoglutarate aminotransferase, EC 2.6.1.9
   2-Oxoglutarate + L-histidinol-phosphate <=> L-Glutamate + imidazole acetol-phosphate  (cytosol_0)
   Genes: MIT1002_02634 or MIT1002_02346 or MIT1002_03353

2. N-Formimino-L-glutamate formiminohydrolase, EC 3.5.3.8
   L-Glutamate + Formamide => H2O + N-Formimino-L-glutamate  (cytosol_0)
   Genes: MIT1002_00901

3. 1 5 phospho D ribosyl ATP diphosphate phospho alpha D ribosyl transferase, EC 2.4.2.17
   ATP + PRPP => PPi + H+ + Phosphoribosyl-ATP  (cytosol_0)
   Genes: MIT1002_02632

4. Phosphoribosyl-ATP pyrophosphohydrolase, EC 3.6.1.31
   H2O + Phosphoribosyl-ATP => PPi + 2 H+ + Phosphoribosyl-AMP  (cytosol_0)
   Genes: MIT1002_02639

5. 1-(5-phospho-D-ribosyl)-AMP 1,6-hydrolase, EC 3.5.4.19
   H2O + Phosphoribosyl-AMP <=> phosphoribosylformiminoaicar-phosphate  (cytosol_0)
   Genes: MIT1002_02639

6. N 5 Phospho D ribosylformimino 5 amino 1 5 phospho D ribosyl 4 imidazolecarboxamide ketol isomerase, EC 5.3.1.16
   H+ + phosphoribosylformiminoaicar-phosphate <=> phosphoribulosylformimino-AICAR-phosphate  (cytosol_0)
   Genes: MIT1002_02637

7. Imidazole-glycerol-3-phosphate synthase, EC 2.4.2.-, 4.1.3.-, 4.3.2.10
   L-Glutamine + phosphoribulosylformimino-AICAR-phosphate => L-Glutamate + 2 H+ + D-erythro-imidazol-glycerol-phosphate + AICAR  (cytosol_0)
   Genes: MIT1002_02638 or MIT1002_01061 or MIT1002_02636

8. L-Histidinol:NAD+ oxidoreductase, EC 1.1.1.23
   NAD + L-Histidinol <=> NADH + H+ + L-Histidinal  (cytosol_0)
   Genes: MIT1002_02633

9. L-Histidinal:NAD+ oxidoreductase, EC 1.1.1.23
   H2O + NAD + L-Histidinal => NADH + 2 H+ + L-Histidine  (cytosol_0)
   Genes: MIT1002_02633

10. L histidine ammonia lyase urocanate forming, EC 4.3.1.3
   L-Histidine => NH3 + Urocanate  (cytosol_0)
   Genes: MIT1002_00905

11. 4,5-Dihydro-4-oxo-5-imidazolepropanoate hydro-lyase, EC 4.2.1.49
   H+ + 4-Imidazolone-5-propanoate <=> H2O + Urocanate  (cytosol_0)
   Genes: MIT1002_00904

12. 4-imidazolone-5-propanoate amidohydrolase, EC 3.5.2.7
   H2O + H+ + 4-Imidazolone-5-propanoate => N-Formimino-L-glutamate  (cytosol_0)
   Genes: MIT1002_00902